Reactions with no subsystem in Streptococcus pneumoniae GA02254
Subsystem of AGORA2 Streptococcus pneumoniae GA02254, a genome-scale metabolic model of Streptococcus pneumoniae GA02254, version 2.01. It holds 4 reactions and 5 genes.

- ADP [cytosol] + 4 proton [extracellular space] + hydrogenphosphate [cytosol] → ATP [cytosol] + Water [cytosol] + 3 proton [cytosol]. ATP synthase (four protons for one ATP) (EC 3.6.3.14), encoded by SPAR1_RS10985 and unknown genes and SPAR1_RS10995 and SPAR1_RS10990 and SPAR1_RS10975 and SPAR1_RS10980 and unknown gene.
- proton + Menaquinol 8 + Trimethylamine N-oxide → Water + Menaquinone 8 + trimethylamine in the cytosol. Trimethylamine N-oxide reductase (menaquinol 8) (EC 1.6.6.9), no gene assigned.
- 0.0079397 10-Formyltetrahydrofolate + 0.0079397 2-Demethylmenaquinone 8 + 0.0079397 5-Methyltetrahydrofolate + 0.0079397 acyl carrier protein + 0.0018061 Peptidoglycan polymer (n subunits) + 0.0079397 Adenosylcobalamin + 0.0018061 Anteisoheptadecanoyllipoteichoic acid (n=24), linked, unsubstituted + 0.0018061 Anteisoheptadecanoyllipoteichoic acid (n=24), linked, N-acetyl-D-glucosamine + 0.0018061 Anteisoheptadecanoyllipoteichoic acid (n=24), linked, D-alanine substituted + 0.0018061 Anteisoheptadecanoyllipoteichoic acid (n=24), linked, glucose substituted + 0.26756 L-alanine + 0.0079397 S-Adenosyl-L-methionine + 0.1934 L-arginine + 0.14833 L-asparagine + 0.14833 L-aspartate + 41.2914 ATP + 0.0079397 calcium(2+) + 0.0079397 Chloride + 0.0085871 cardiolipin (tetraoctadecanoyl, n-C18:0) + 0.0085871 cardiolipin (14-methyl-hexadecanoyl, anteiso-C17) + 0.0085871 cardiolipin (15-methyl-hexadecanoyl, iso-C17) + 0.0079397 Coenzyme A + 0.0079397 Co2+ + 0.026124 CTP + 0.0079397 Cu2+ + 0.056954 L-cysteine + 0.016179 dATP + 0.010697 dCTP + 0.010697 dGTP + DNA replication + 0.016179 dTTP + 0.0079397 Flavin adenine dinucleotide oxidized + 0.0079397 Fe2+ + 0.0079397 Fe3+ + 0.261 L-glutamine + 0.261 L-glutamate + 0.40933 Glycine + 0.0018061 glycerol teichoic acid (n=45), linked, unsubstituted + 0.0018061 glycerol teichoic acid (n=45), linked, D-ala substituted + 0.0018061 glycerol teichoic acid (n=45), linked, glucose substituted + 0.0079397 Reduced glutathione + 0.042403 GTP + 41.257 proton + 0.081948 L-histidine + 0.0018061 Isoheptadecanoyllipoteichoic acid (n=24), linked, unsubstituted + 0.0018061 Isoheptadecanoyllipoteichoic acid (n=24), linked, N-acetyl-D-glucosamine + 0.0018061 Isoheptadecanoyllipoteichoic acid (n=24), linked, D-alanine substituted + 0.0018061 Isoheptadecanoyllipoteichoic acid (n=24), linked, glucose substituted + 0.27043 L-isoleucine + 0.0079397 potassium + 0.34746 L-leucine + 0.3237 L-lysine + 0.1135 L-methionine + 0.0079397 magnesium + 0.0079397 Mn2+ + 0.0079397 Menaquinone 8 + 0.0079397 Nicotinamide adenine dinucleotide + 0.0079397 Nicotinamide adenine dinucleotide phosphate + 0.0085871 phosphatidylethanolamine (dioctadecanoyl, n-C18:0) + 0.0085871 Phosphatidylethanolamine (14-methyl-hexadecanoyl, anteiso-C17) + 0.0085871 Phosphatidylethanolamine (15-methyl-hexadecanoyl, iso-C17) + 0.0085871 Phosphatidylglycerol (dioctadecanoyl, n-C18:0) + 0.0085871 Phosphatidylglycerol (14-methyl-hexadecanoyl, anteiso-C17) + 0.0085871 Phosphatidylglycerol (15-methyl-hexadecanoyl, iso-C17) + 0.17619 L-phenylalanine + 0.0079397 Protoheme + 0.16103 L-proline + Protein biosynthesis + 0.0079397 Putrescine + 0.0079397 Pyridoxal 5-phosphate + 0.0079397 Ubiquinone-8 + 0.0079397 Riboflavin + RNA transcription + 0.21675 L-serine + 0.0079397 Siroheme + 0.0079397 sulfate + 0.0079397 Spermidine + 0.0018061 Stearoyllipoteichoic acid (n=24), linked, unsubstituted + 0.0018061 Stearoyllipoteichoic acid (n=24), linked, N-acetyl-D-glucosamine + 0.0018061 Stearoyllipoteichoic acid (n=24), linked, D-alanine substituted + 0.0018061 Stearoyllipoteichoic acid (n=24), linked, glucose substituted + 0.0018061 minor teichoic acid (acetylgalactosamine glucose phosphate, n=30) + 0.0079397 5,6,7,8-Tetrahydrofolate + 0.0079397 Thiamine diphosphate + 0.18684 L-threonine + 0.054496 L-tryptophan + 0.11104 L-tyrosine + 0.0018061 Undecaprenyl diphosphate + 0.028225 UTP + 0.30772 L-valine + 0.0079397 Zinc → 0.0072242 Peptidoglycan polymer (n-1 subunits) + 41.257 ADP + 0.0079397 apoprotein + Produced biomass + 0.0079397 Cobinamide + 0.0079397 5,6-Dimethylbenzimidazole + 45.354 Water + 41.2491 hydrogenphosphate + 0.1849 Diphosphate in the cytosol. bio1, no gene assigned.
- 2-Demethylmenaquinol 8 + proton + Trimethylamine N-oxide → 2-Demethylmenaquinone 8 + Water + trimethylamine in the cytosol. Trimethylamine N-oxide reductase (demethylmenaquinol 8) (EC 1.6.6.9), no gene assigned.